Pathway: Fatty acid biosynthesis - Rhodopseudomonas palustris BisA53
KEGG pathway rpe00061
Organism: Rhodopseudomonas palustris BisA53 (Prokaryotes > Bacteria > Alphaproteobacteria > Rhodopseudomonas)
Genes are placed on KEGG's reference pathway by orthology. The organism may not use every step.
Class: Metabolism > Lipid metabolism

[Fatty acid biosynthesis, elongation (module M00083, complete in this genome)]
Step 1: Acetyl-[acyl-carrier protein] + Malonyl-[acyl-carrier protein] => Acetoacetyl-[acp]. Acetyl-[acyl-carrier protein] + Malonyl-[acyl-carrier protein] <=> Acetoacetyl-[acp] + CO2 + Acyl-carrier protein (R04355, EC 2.3.1.179, 2.3.1.41). Catalysed by 3-oxoacyl-[acyl-carrier-protein] synthase I: RPE_0256; 3-oxoacyl-[acyl-carrier-protein] synthase II: RPE_2020, RPE_2021, RPE_3304.
Step 2: Acetoacetyl-[acp] <=> (3R)-3-Hydroxybutanoyl-[acyl-carrier protein]. (3R)-3-Hydroxybutanoyl-[acyl-carrier protein] + NADP+ <=> Acetoacetyl-[acp] + NADPH + H+ (R04533, EC 1.1.1.100). Catalysed by 3-oxoacyl-[acyl-carrier protein] reductase: RPE_2271, RPE_3306, RPE_3918.
Step 3: (3R)-3-Hydroxybutanoyl-[acyl-carrier protein] <=> But-2-enoyl-[acyl-carrier protein]. (3R)-3-Hydroxybutanoyl-[acyl-carrier protein] <=> But-2-enoyl-[acyl-carrier protein] + H2O (R04428, EC 4.2.1.59). Catalysed by 3-hydroxyacyl-[acyl-carrier protein] dehydratase / trans-2-decenoyl-[acyl-carrier protein] isomerase: RPE_0257; 3-hydroxyacyl-[acyl-carrier-protein] dehydratase: RPE_2022, RPE_2563.
Step 4: But-2-enoyl-[acyl-carrier protein] <=> Butyryl-[acp]. Butyryl-[acp] + NAD+ <=> But-2-enoyl-[acyl-carrier protein] + NADH + H+ (R04429, EC 1.3.1.9). Catalysed by enoyl-[acyl-carrier protein] reductase I: RPE_0255, RPE_3164, RPE_4591. Alternatively: Butyryl-[acp] + NADP+ <=> But-2-enoyl-[acyl-carrier protein] + NADPH + H+ (R04430, EC 1.3.1.10). Catalysed by enoyl-[acyl-carrier protein] reductase I: RPE_0255, RPE_3164, RPE_4591.
Step 5: Butyryl-[acp] + Malonyl-[acyl-carrier protein] => 3-Oxohexanoyl-[acp]. Butyryl-[acp] + Malonyl-[acyl-carrier protein] <=> 3-Oxohexanoyl-[acp] + CO2 + Acyl-carrier protein (R04952, EC 2.3.1.179, 2.3.1.41). Catalysed by 3-oxoacyl-[acyl-carrier-protein] synthase I: RPE_0256; 3-oxoacyl-[acyl-carrier-protein] synthase II: RPE_2020, RPE_2021, RPE_3304.
Step 6: 3-Oxohexanoyl-[acp] <=> (3R)-3-Hydroxyhexanoyl-[acyl-carrier protein]. (3R)-3-Hydroxyhexanoyl-[acyl-carrier protein] + NADP+ <=> 3-Oxohexanoyl-[acp] + NADPH + H+ (R04953, EC 1.1.1.100). Catalysed by 3-oxoacyl-[acyl-carrier protein] reductase: RPE_2271, RPE_3306, RPE_3918.
Step 7: (3R)-3-Hydroxyhexanoyl-[acyl-carrier protein] <=> trans-Hex-2-enoyl-[acp]. (3R)-3-Hydroxyhexanoyl-[acyl-carrier protein] <=> trans-Hex-2-enoyl-[acp] + H2O (R04954, EC 4.2.1.59). Catalysed by 3-hydroxyacyl-[acyl-carrier protein] dehydratase / trans-2-decenoyl-[acyl-carrier protein] isomerase: RPE_0257; 3-hydroxyacyl-[acyl-carrier-protein] dehydratase: RPE_2022, RPE_2563.
Step 8: trans-Hex-2-enoyl-[acp] <=> Hexanoyl-[acp]. Hexanoyl-[acp] + NAD+ <=> trans-Hex-2-enoyl-[acp] + NADH + H+ (R04955, EC 1.3.1.9). Catalysed by enoyl-[acyl-carrier protein] reductase I: RPE_0255, RPE_3164, RPE_4591. Alternatively: Hexanoyl-[acp] + NADP+ <=> trans-Hex-2-enoyl-[acp] + NADPH + H+ (R04956, EC 1.3.1.10). Catalysed by enoyl-[acyl-carrier protein] reductase I: RPE_0255, RPE_3164, RPE_4591.
Step 9: Hexanoyl-[acp] + Malonyl-[acyl-carrier protein] => 3-Oxooctanoyl-[acp]. Hexanoyl-[acp] + Malonyl-[acyl-carrier protein] <=> 3-Oxooctanoyl-[acp] + CO2 + Acyl-carrier protein (R04957, EC 2.3.1.179, 2.3.1.41). Catalysed by 3-oxoacyl-[acyl-carrier-protein] synthase I: RPE_0256; 3-oxoacyl-[acyl-carrier-protein] synthase II: RPE_2020, RPE_2021, RPE_3304.
Step 10: 3-Oxooctanoyl-[acp] <=> (3R)-3-Hydroxyoctanoyl-[acyl-carrier protein]. (3R)-3-Hydroxyoctanoyl-[acyl-carrier protein] + NADP+ <=> 3-Oxooctanoyl-[acp] + NADPH + H+ (R04536, EC 1.1.1.100). Catalysed by 3-oxoacyl-[acyl-carrier protein] reductase: RPE_2271, RPE_3306, RPE_3918.
Step 11: (3R)-3-Hydroxyoctanoyl-[acyl-carrier protein] <=> trans-Oct-2-enoyl-[acp]. (3R)-3-Hydroxyoctanoyl-[acyl-carrier protein] <=> trans-Oct-2-enoyl-[acp] + H2O (R04537, EC 4.2.1.59). Catalysed by 3-hydroxyacyl-[acyl-carrier protein] dehydratase / trans-2-decenoyl-[acyl-carrier protein] isomerase: RPE_0257; 3-hydroxyacyl-[acyl-carrier-protein] dehydratase: RPE_2022, RPE_2563.
Step 12: trans-Oct-2-enoyl-[acp] <=> Octanoyl-[acp]. Octanoyl-[acp] + NAD+ <=> trans-Oct-2-enoyl-[acp] + NADH + H+ (R04958, EC 1.3.1.9). Catalysed by enoyl-[acyl-carrier protein] reductase I: RPE_0255, RPE_3164, RPE_4591. Alternatively: Octanoyl-[acp] + NADP+ <=> trans-Oct-2-enoyl-[acp] + NADPH + H+ (R04959, EC 1.3.1.10). Catalysed by enoyl-[acyl-carrier protein] reductase I: RPE_0255, RPE_3164, RPE_4591.
Step 13: Octanoyl-[acp] + Malonyl-[acyl-carrier protein] => 3-Oxodecanoyl-[acp]. Octanoyl-[acp] + Malonyl-[acyl-carrier protein] <=> 3-Oxodecanoyl-[acp] + CO2 + Acyl-carrier protein (R04960, EC 2.3.1.179, 2.3.1.41). Catalysed by 3-oxoacyl-[acyl-carrier-protein] synthase I: RPE_0256; 3-oxoacyl-[acyl-carrier-protein] synthase II: RPE_2020, RPE_2021, RPE_3304.
Step 14: 3-Oxodecanoyl-[acp] <=> (3R)-3-Hydroxydecanoyl-[acyl-carrier protein]. (3R)-3-Hydroxydecanoyl-[acyl-carrier protein] + NADP+ <=> 3-Oxodecanoyl-[acp] + NADPH (R04534, EC 1.1.1.100). Catalysed by 3-oxoacyl-[acyl-carrier protein] reductase: RPE_2271, RPE_3306, RPE_3918.
Step 15: (3R)-3-Hydroxydecanoyl-[acyl-carrier protein] <=> trans-Dec-2-enoyl-[acp]. (3R)-3-Hydroxydecanoyl-[acyl-carrier protein] <=> trans-Dec-2-enoyl-[acp] + H2O (R04535, EC 4.2.1.59). Catalysed by 3-hydroxyacyl-[acyl-carrier protein] dehydratase / trans-2-decenoyl-[acyl-carrier protein] isomerase: RPE_0257; 3-hydroxyacyl-[acyl-carrier-protein] dehydratase: RPE_2022, RPE_2563.
Step 16: trans-Dec-2-enoyl-[acp] <=> Decanoyl-[acp]. Decanoyl-[acp] + NAD+ <=> trans-Dec-2-enoyl-[acp] + NADH + H+ (R04961, EC 1.3.1.9). Catalysed by enoyl-[acyl-carrier protein] reductase I: RPE_0255, RPE_3164, RPE_4591. Alternatively: Decanoyl-[acp] + NADP+ <=> trans-Dec-2-enoyl-[acp] + NADPH + H+ (R04962, EC 1.3.1.10). Catalysed by enoyl-[acyl-carrier protein] reductase I: RPE_0255, RPE_3164, RPE_4591.
Step 17: Decanoyl-[acp] + Malonyl-[acyl-carrier protein] => 3-Oxododecanoyl-[acp]. Decanoyl-[acp] + Malonyl-[acyl-carrier protein] <=> 3-Oxododecanoyl-[acp] + CO2 + Acyl-carrier protein (R04963, EC 2.3.1.179, 2.3.1.41). Catalysed by 3-oxoacyl-[acyl-carrier-protein] synthase I: RPE_0256; 3-oxoacyl-[acyl-carrier-protein] synthase II: RPE_2020, RPE_2021, RPE_3304.
Step 18: 3-Oxododecanoyl-[acp] <=> (3R)-3-Hydroxydodecanoyl-[acyl-carrier protein]. (3R)-3-Hydroxydodecanoyl-[acyl-carrier protein] + NADP+ <=> 3-Oxododecanoyl-[acp] + NADPH + H+ (R04964, EC 1.1.1.100). Catalysed by 3-oxoacyl-[acyl-carrier protein] reductase: RPE_2271, RPE_3306, RPE_3918.
Step 19: (3R)-3-Hydroxydodecanoyl-[acyl-carrier protein] <=> trans-Dodec-2-enoyl-[acp]. (3R)-3-Hydroxydodecanoyl-[acyl-carrier protein] <=> trans-Dodec-2-enoyl-[acp] + H2O (R04965, EC 4.2.1.59). Catalysed by 3-hydroxyacyl-[acyl-carrier protein] dehydratase / trans-2-decenoyl-[acyl-carrier protein] isomerase: RPE_0257; 3-hydroxyacyl-[acyl-carrier-protein] dehydratase: RPE_2022, RPE_2563.
Step 20: trans-Dodec-2-enoyl-[acp] <=> Dodecanoyl-[acyl-carrier protein]. Dodecanoyl-[acyl-carrier protein] + NAD+ <=> trans-Dodec-2-enoyl-[acp] + NADH + H+ (R04724, EC 1.3.1.9). Catalysed by enoyl-[acyl-carrier protein] reductase I: RPE_0255, RPE_3164, RPE_4591. Alternatively: Dodecanoyl-[acyl-carrier protein] + NADP+ <=> trans-Dodec-2-enoyl-[acp] + NADPH + H+ (R04725, EC 1.3.1.10). Catalysed by enoyl-[acyl-carrier protein] reductase I: RPE_0255, RPE_3164, RPE_4591.
Step 21: Dodecanoyl-[acyl-carrier protein] + Malonyl-[acyl-carrier protein] => 3-Oxotetradecanoyl-[acp]. Dodecanoyl-[acyl-carrier protein] + Malonyl-[acyl-carrier protein] <=> 3-Oxotetradecanoyl-[acp] + CO2 + Acyl-carrier protein (R04726, EC 2.3.1.179, 2.3.1.41). Catalysed by 3-oxoacyl-[acyl-carrier-protein] synthase I: RPE_0256; 3-oxoacyl-[acyl-carrier-protein] synthase II: RPE_2020, RPE_2021, RPE_3304.
Step 22: 3-Oxotetradecanoyl-[acp] <=> (3R)-3-Hydroxytetradecanoyl-[acyl-carrier protein]. (3R)-3-Hydroxytetradecanoyl-[acyl-carrier protein] + NADP+ <=> 3-Oxotetradecanoyl-[acp] + NADPH + H+ (R04566, EC 1.1.1.100). Catalysed by 3-oxoacyl-[acyl-carrier protein] reductase: RPE_2271, RPE_3306, RPE_3918.
Step 23: (3R)-3-Hydroxytetradecanoyl-[acyl-carrier protein] <=> trans-Tetradec-2-enoyl-[acp]. (3R)-3-Hydroxytetradecanoyl-[acyl-carrier protein] <=> trans-Tetradec-2-enoyl-[acp] + H2O (R04568, EC 4.2.1.59). Catalysed by 3-hydroxyacyl-[acyl-carrier protein] dehydratase / trans-2-decenoyl-[acyl-carrier protein] isomerase: RPE_0257; 3-hydroxyacyl-[acyl-carrier-protein] dehydratase: RPE_2022, RPE_2563.
Step 24: trans-Tetradec-2-enoyl-[acp] <=> Tetradecanoyl-[acp]. Tetradecanoyl-[acp] + NAD+ <=> trans-Tetradec-2-enoyl-[acp] + NADH + H+ (R04966, EC 1.3.1.9). Catalysed by enoyl-[acyl-carrier protein] reductase I: RPE_0255, RPE_3164, RPE_4591. Alternatively: Tetradecanoyl-[acp] + NADP+ <=> trans-Tetradec-2-enoyl-[acp] + NADPH + H+ (R04967, EC 1.3.1.10). Catalysed by enoyl-[acyl-carrier protein] reductase I: RPE_0255, RPE_3164, RPE_4591.
Step 25: Tetradecanoyl-[acp] + Malonyl-[acyl-carrier protein] => 3-Oxohexadecanoyl-[acp]. Tetradecanoyl-[acp] + Malonyl-[acyl-carrier protein] <=> 3-Oxohexadecanoyl-[acp] + CO2 + Acyl-carrier protein (R04968, EC 2.3.1.179, 2.3.1.41). Catalysed by 3-oxoacyl-[acyl-carrier-protein] synthase I: RPE_0256; 3-oxoacyl-[acyl-carrier-protein] synthase II: RPE_2020, RPE_2021, RPE_3304.
Step 26: 3-Oxohexadecanoyl-[acp] <=> (3R)-3-Hydroxypalmitoyl-[acyl-carrier protein]. (3R)-3-Hydroxypalmitoyl-[acyl-carrier protein] + NADP+ <=> 3-Oxohexadecanoyl-[acp] + NADPH + H+ (R04543, EC 1.1.1.100). Catalysed by 3-oxoacyl-[acyl-carrier protein] reductase: RPE_2271, RPE_3306, RPE_3918.
Step 27: (3R)-3-Hydroxypalmitoyl-[acyl-carrier protein] <=> trans-Hexadec-2-enoyl-[acp]. (3R)-3-Hydroxypalmitoyl-[acyl-carrier protein] <=> trans-Hexadec-2-enoyl-[acp] + H2O (R04544, EC 4.2.1.59). Catalysed by 3-hydroxyacyl-[acyl-carrier protein] dehydratase / trans-2-decenoyl-[acyl-carrier protein] isomerase: RPE_0257; 3-hydroxyacyl-[acyl-carrier-protein] dehydratase: RPE_2022, RPE_2563.
Step 28: trans-Hexadec-2-enoyl-[acp] <=> Hexadecanoyl-[acp]. Hexadecanoyl-[acp] + NAD+ <=> trans-Hexadec-2-enoyl-[acp] + NADH + H+ (R04969, EC 1.3.1.9). Catalysed by enoyl-[acyl-carrier protein] reductase I: RPE_0255, RPE_3164, RPE_4591. Alternatively: Hexadecanoyl-[acp] + NADP+ <=> trans-Hexadec-2-enoyl-[acp] + NADPH + H+ (R04970, EC 1.3.1.10). Catalysed by enoyl-[acyl-carrier protein] reductase I: RPE_0255, RPE_3164, RPE_4591.

[Fatty acid biosynthesis, initiation (module M00082, complete in this genome)]
Step 1: Acetyl-CoA <=> Malonyl-CoA. ATP + Acetyl-CoA + HCO3- <=> ADP + Orthophosphate + Malonyl-CoA (R00742, EC 6.4.1.2). Catalysed by acetyl-CoA carboxylase, biotin carboxylase subunit: RPE_2988; acetyl-CoA carboxylase carboxyl transferase subunit alpha: RPE_0140; acetyl-CoA carboxylase carboxyl transferase subunit beta: RPE_0456; acetyl-CoA carboxylase biotin carboxyl carrier protein: RPE_2987.
Step 2: Malonyl-CoA => Malonyl-[acyl-carrier protein]. Malonyl-CoA + Acyl-carrier protein <=> CoA + Malonyl-[acyl-carrier protein] (R01626, EC 2.3.1.39). Catalysed by [acyl-carrier-protein] S-malonyltransferase: RPE_3307.
Step 3: From the substrate of step 1: Acetyl-CoA => Acetyl-[acyl-carrier protein]. Reaction R01624. No gene is listed for this step.
Step 4: Acetyl-[acyl-carrier protein] + Malonyl-[acyl-carrier protein] => Acetoacetyl-[acp]. Reaction R04355 (RPE_0256, RPE_2020, RPE_2021, RPE_3304), as in step 1 of module M00083.
- Alternative to steps 3-4: Acetyl-CoA + Malonyl-[acyl-carrier protein] => Acetoacetyl-[acp]. Acetyl-CoA + Malonyl-[acyl-carrier protein] <=> Acetoacetyl-[acp] + CoA + CO2 (R10707, EC 2.3.1.180). Catalysed by 3-oxoacyl-[acyl-carrier-protein] synthase III: RPE_2826.

[Further reactions]
- Hexadecanoic acid => Palmitoyl-CoA. ATP + Hexadecanoic acid + CoA <=> AMP + Palmitoyl-CoA + Diphosphate (R01280, EC 6.2.1.3). Catalysed by long-chain-fatty-acid---CoA ligase: RPE_1707, RPE_1783, RPE_2253, RPE_3779, RPE_4227, RPE_4911.
- Acyl-[acyl-carrier protein] + Malonyl-[acyl-carrier protein] => 3-Oxoacyl-[acyl-carrier protein]. Acyl-[acyl-carrier protein] + Malonyl-[acyl-carrier protein] <=> 3-Oxoacyl-[acyl-carrier protein] + CO2 + Acyl-carrier protein (R02768, EC 2.3.1.179, 2.3.1.41). Catalysed by 3-oxoacyl-[acyl-carrier-protein] synthase I: RPE_0256; 3-oxoacyl-[acyl-carrier-protein] synthase II: RPE_2020, RPE_2021, RPE_3304.
- 3-Oxoacyl-[acyl-carrier protein] <=> (3R)-3-Hydroxyacyl-[acyl-carrier protein]. (3R)-3-Hydroxyacyl-[acyl-carrier protein] + NADP+ <=> 3-Oxoacyl-[acyl-carrier protein] + NADPH + H+ (R02767, EC 1.1.1.100). Catalysed by 3-oxoacyl-[acyl-carrier protein] reductase: RPE_2271, RPE_3306, RPE_3918.
- (3R)-3-Hydroxyacyl-[acyl-carrier protein] <=> trans-2,3-Dehydroacyl-[acyl-carrier protein]. (3R)-3-Hydroxyacyl-[acyl-carrier protein] <=> trans-2,3-Dehydroacyl-[acyl-carrier protein] + H2O (R10208, EC 4.2.1.59). Catalysed by 3-hydroxyacyl-[acyl-carrier protein] dehydratase / trans-2-decenoyl-[acyl-carrier protein] isomerase: RPE_0257; 3-hydroxyacyl-[acyl-carrier-protein] dehydratase: RPE_2022, RPE_2563.
- trans-2,3-Dehydroacyl-[acyl-carrier protein] <=> Acyl-[acyl-carrier protein]. Acyl-[acyl-carrier protein] + NAD+ <=> trans-2,3-Dehydroacyl-[acyl-carrier protein] + NADH + H+ (R01403, EC 1.3.1.9). Catalysed by enoyl-[acyl-carrier protein] reductase I: RPE_0255, RPE_3164, RPE_4591.
- trans-2,3-Dehydroacyl-[acyl-carrier protein] <=> Acyl-[acyl-carrier protein]. Acyl-[acyl-carrier protein] + NADP+ <=> trans-2,3-Dehydroacyl-[acyl-carrier protein] + NADPH + H+ (R01404, EC 1.3.1.10). Catalysed by enoyl-[acyl-carrier protein] reductase I: RPE_0255, RPE_3164, RPE_4591.
- Hexadecanoyl-[acp] + Malonyl-[acyl-carrier protein] => 3-Oxostearoyl-[acp]. Hexadecanoyl-[acp] + Malonyl-[acyl-carrier protein] <=> 3-Oxostearoyl-[acp] + Acyl-carrier protein + CO2 (R07762, EC 2.3.1.179, 2.3.1.41). Catalysed by 3-oxoacyl-[acyl-carrier-protein] synthase I: RPE_0256; 3-oxoacyl-[acyl-carrier-protein] synthase II: RPE_2020, RPE_2021, RPE_3304.
- 3-Oxostearoyl-[acp] <=> (3R)-3-Hydroxyoctadecanoyl-[acyl-carrier protein]. 3-Oxostearoyl-[acp] + NADPH + H+ <=> (3R)-3-Hydroxyoctadecanoyl-[acyl-carrier protein] + NADP+ (R07763, EC 1.1.1.100). Catalysed by 3-oxoacyl-[acyl-carrier protein] reductase: RPE_2271, RPE_3306, RPE_3918.
- (3R)-3-Hydroxyoctadecanoyl-[acyl-carrier protein] <=> (2E)-Octadecenoyl-[acp]. (3R)-3-Hydroxyoctadecanoyl-[acyl-carrier protein] <=> (2E)-Octadecenoyl-[acp] + H2O (R07764, EC 2.3.1.-, 4.2.1.-). Catalysed by 3-hydroxyacyl-[acyl-carrier-protein] dehydratase: RPE_2022, RPE_2563.
- (2E)-Octadecenoyl-[acp] <=> Octadecanoyl-[acyl-carrier protein]. (2E)-Octadecenoyl-[acp] + NADH + H+ <=> Octadecanoyl-[acyl-carrier protein] + NAD+ (R07765, EC 1.3.1.9). Catalysed by enoyl-[acyl-carrier protein] reductase I: RPE_0255, RPE_3164, RPE_4591.
- trans-Dec-2-enoyl-[acp] <=> cis-Dec-3-enoyl-[acp] (R07639, EC 5.3.3.14). Catalysed by 3-hydroxyacyl-[acyl-carrier protein] dehydratase / trans-2-decenoyl-[acyl-carrier protein] isomerase: RPE_0257.
- Long-chain fatty acid => Long-chain acyl-CoA. ATP + Long-chain fatty acid + CoA <=> AMP + Diphosphate + Long-chain acyl-CoA (R00390, EC 6.2.1.3). Catalysed by long-chain-fatty-acid---CoA ligase: RPE_1707, RPE_1783, RPE_2253, RPE_3779, RPE_4227, RPE_4911.

[Other genes on the map]
- RPE_3305: acyl carrier protein [K02078]

[Modules complete in this genome]
- beta-Oxidation, acyl-CoA synthesis (M00086)
- Fatty acid biosynthesis, initiation (M00082)
- Fatty acid biosynthesis, elongation (M00083)
